One subsystem of SRR9222331.asm1 (Gibbons-Lab/2021_microbiome_course_data), a genome-scale metabolic model of an organism or community that the file does not name: 3 reactions and 3 genes.
The model file names no subsystems; reactions are grouped by the subsystem or pathway that their identifiers have in BiGG, VMH, KEGG or MetaCyc, so a group may be only a fragment of its pathway.

1. GDOCBIK
   Adenosyl cobinamide + GTP <=> Adenosyl cobinamide phosphate + GDP + H+  (cytosol)
   Genes: k79_70_105

2. SAMU3
   S-Adenosyl-L-methionine + 7 H+ + Uroporphyrinogen III => S-Adenosyl-L-homocysteine + Precorrin-1  (cytosol)
   Genes: k79_41_5 or k79_41_7

3. ALMPC
   S-Adenosyl-L-methionine + Precorrin-1 => S-Adenosyl-L-homocysteine + Dihydrosirohydrochlorin + 8 H+  (cytosol)
   Genes: k79_41_5

Genes: k79_41_5, k79_70_105, k79_41_7

Subsystem: Vitamin B12 and protoheme metabolism